Fatty acid biosynthesis in Syntrophomonas wolfei subsp. wolfei str. Goettingen G311
Subsystem of KBase model GCF_000014725.1, a genome-scale metabolic model of Syntrophomonas wolfei subsp. wolfei str. Goettingen G311. It holds 20 reactions and 8 genes.
The model file names no subsystems; reactions are grouped by the subsystem or pathway that their identifiers have in BiGG, VMH, KEGG or MetaCyc, so a group may be only a fragment of its pathway.

reaction | equation | compartment | EC | gene rule | PMID
biotin-carboxyl-carrier-protein:carbon-dioxide ligase (ADP-forming) | ATP + H2CO3 + Holo-[carboxylase] <-> ADP + Phosphate + H+ + Carboxybiotin-carboxyl-carrier protein | cytosol | 6.3.4.14 | SWOL_RS03915 | -
[Acyl-carrier-protein] acetyltransferase | CoA + H+ + hexadecanoyl-acp <-> Palmitoyl-CoA + ACP | cytosol | - | SWOL_RS09570 | -
Malonyl-CoA:[acyl-carrier-protein] S-malonyltransferase | H+ + Malonyl-CoA + ACP <-> CoA + Malonyl-acyl-carrierprotein- | cytosol | 2.3.1.39, 2.3.1.85, 2.3.1.86 | SWOL_RS09570 | -
butyryl-[acyl-carrier protein]:malonyl-[acyl-carrier-protein] C-acyltransferase (decarboxylating) | Butyryl-ACP + Malonyl-acyl-carrierprotein- -> CO2 + 3-Oxohexanoyl-[acp] + ACP | cytosol | 2.3.1.179, 2.3.1.180, 2.3.1.41 | SWOL_RS09580 and SWOL_RS09555 | -
(3R)-3-Hydroxyhexanoyl-[acyl-carrier-protein]:NADP+ oxidoreductase | NADP + D-3-Hydroxyhexanoyl-[acp] <-> NADPH + 3-Oxohexanoyl-[acp] | cytosol | 1.1.1.100, 2.3.1.85, 2.3.1.86 | SWOL_RS09865 and SWOL_RS09565 | -
acetyl-CoA:[acyl-carrier-protein] S-acetyltransferase | Acetyl-CoA + ACP <-> CoA + Acetyl-ACP | cytosol | 2.3.1.179, 2.3.1.180, 2.3.1.38 | SWOL_RS09580 and SWOL_RS09555 | -
Acyl-[acyl-carrier-protein]:malonyl-[acyl-carrier-protein] C-acyltransferase (decarboxylating) | Malonyl-acyl-carrierprotein- + Acetyl-ACP -> CO2 + Acetoacetyl-ACP + ACP | cytosol | 2.3.1.179, 2.3.1.180, 2.3.1.41 | SWOL_RS09580 and SWOL_RS09555 | -
(3R)-3-Hydroxybutanoyl-[acyl-carrier protein]:NADP+ oxidoreductase | NADP + (R)-3-Hydroxybutanoyl-[acyl-carrier protein] <-> NADPH + Acetoacetyl-ACP | cytosol | 1.1.1.100, 2.3.1.85, 2.3.1.86 | SWOL_RS09865 and SWOL_RS09565 | -
hexanoyl-[acyl-carrier protein]:malonyl-[acyl-carrier-protein] C-acyltransferase (decarboxylating) | H+ + Hexanoyl-ACP + Malonyl-acyl-carrierprotein- -> CO2 + 3-oxooctanoyl-acp + ACP | cytosol | 2.3.1.179, 2.3.1.180, 2.3.1.41 | SWOL_RS09580 and SWOL_RS09555 | -
(3R)-3-Hydroxyoctanoyl-[acyl-carrier-protein]:NADP+ oxidoreductase | NADP + (R)-3-Hydroxyoctanoyl-[acyl-carrier protein] <-> NADPH + H+ + 3-oxooctanoyl-acp | cytosol | 1.1.1.100, 2.3.1.85, 2.3.1.86 | SWOL_RS09865 and SWOL_RS09565 | -
Decanoyl-[acyl-carrier protein]:malonyl-[acyl-carrier-protein] C-acyltransferase (decarboxylating) | Decanoyl-ACP + Malonyl-acyl-carrierprotein- -> CO2 + 3-oxododecanoyl-acp + ACP | cytosol | 2.3.1.179, 2.3.1.180, 2.3.1.41 | SWOL_RS09580 and SWOL_RS09555 | -
(3R)-3-Hydroxydodecanoyl-[acyl-carrier-protein]:NADP+ oxidoreductase | NADP + D-3-Hydroxydodecanoyl-[acp] <-> NADPH + 3-oxododecanoyl-acp | cytosol | 1.1.1.100, 2.3.1.85, 2.3.1.86 | SWOL_RS09865 and SWOL_RS09565 | -
dodecanoyl-[acyl-carrier-protein]:malonyl-[acyl-carrier-protein] C-acyltransferase (decarboxylating) | Dodecanoyl-ACP + Malonyl-acyl-carrierprotein- -> CO2 + 3-oxotetradecanoyl-acp + ACP | cytosol | 2.3.1.179, 2.3.1.180, 2.3.1.41 | SWOL_RS09580 and SWOL_RS09555 | -
(3R)-3-Hydroxytetradecanoyl-[acyl-carrier-protein]:NADP+ oxidoreductase | NADP + HMA <-> NADPH + 3-oxotetradecanoyl-acp | cytosol | 1.1.1.100, 2.3.1.85, 2.3.1.86 | SWOL_RS09865 and SWOL_RS09565 | -
Tetradecanoyl-[acyl-carrier protein]:malonyl-[acyl-carrier-protein] C-acyltransferase (decarboxylating) | Myristoyl-ACP + Malonyl-acyl-carrierprotein- -> CO2 + 3-oxohexadecanoyl-acp + ACP | cytosol | 2.3.1.179, 2.3.1.180, 2.3.1.41 | SWOL_RS09580 and SWOL_RS09555 | -
(3R)-3-Hydroxypalmitoyl-[acyl-carrier-protein]:NADP+ oxidoreductase | NADP + R-3-hydroxypalmitoyl-acyl-carrierprotein- <-> NADPH + 3-oxohexadecanoyl-acp | cytosol | 1.1.1.100, 2.3.1.85, 2.3.1.86 | SWOL_RS09865 and SWOL_RS09565 | -
Octanoyl-[acyl-carrier protein]:malonyl-[acyl-carrier-protein] C-acyltransferase (decarboxylating) | Octanoyl-ACP + Malonyl-acyl-carrierprotein- -> CO2 + 3-oxodecanoyl-acp + ACP | cytosol | 2.3.1.179, 2.3.1.180, 2.3.1.41 | SWOL_RS09580 and SWOL_RS09555 | -
(3R)-3-Hydroxydecanoyl-[acyl-carrier-protein]:NADP+ oxidoreductase | NADP + (R)-3-Hydroxydecanoyl-[acyl-carrier protein] <-> NADPH + H+ + 3-oxodecanoyl-acp | cytosol | 1.1.1.100, 2.3.1.85, 2.3.1.86 | SWOL_RS09865 and SWOL_RS09565 | -
fatty-acid--CoA ligase (hexadecenoate), peroxisomal | ATP + CoA + hexadecenoate -> PPi + AMP + Hexadecenoyl-CoA | cytosol | - | SWOL_RS05860 and SWOL_RS06050 | -
Palmitate:CoA ligase (AMP-forming) | ATP + CoA + Palmitate -> PPi + AMP + H+ + Palmitoyl-CoA | cytosol | 6.2.1.3 | SWOL_RS05860 and SWOL_RS06050 | -

Genes: SWOL_RS09580, SWOL_RS09555, SWOL_RS03915, SWOL_RS09570, SWOL_RS09865, SWOL_RS09565, SWOL_RS05860, SWOL_RS06050